# Two-component system - Dehalococcoides mccartyi DCMB5
KEGG pathway dmd02020
Organism: Dehalococcoides mccartyi DCMB5 (Prokaryotes > Bacteria > Chloroflexota > Dehalococcoides)
The steps and any description are KEGG's general ones. This genome's genes are matched to them by orthology.
Class: Environmental Information Processing > Signal transduction

## Interactions and regulation (reference wiring, genes placed by orthology)
* Orthophosphate is linked to phoR (relation type not given).
* phoR activates rdhD/dcmb_1011 [phoB1] by phosphorylation.
* dcmb_443 [degS] activates dcmb_1210 [degU] by phosphorylation.
* dcmb_444 [liaR] induces expression of dcmb_444 [liaR].

## Genes
* phoR (dcmb_159): phosphate regulon sensor protein PhoR (SphS) [K07636; EC 2.7.13.3]
* dcmb_1011: signal transduction response regulator, OmpR family [K07658]
* rdhD (dcmb_85): signal transduction response regulator, OmpR family [K07658]
* pstS (dcmb_161): phosphate transport system permease protein PstS [K02040]
* dcmb_1144: serine protease, DegP/HtrA family [K04771; EC 3.4.21.107]
* dcmb_1145: serine protease, DegP/HtrA family [K04771; EC 3.4.21.107]
* dcmb_972: serine protease, DegP-HtrA family [K04771; EC 3.4.21.107]
* dcmb_973: serine protease, DegP-HtrA family [K04771; EC 3.4.21.107]
* rdhD (dcmb_1368): signal transduction response regulator, OmpR family [K07667]
* rdhD (dcmb_1371): signal transduction response regulator, OmpR family [K07667]
* rdhD (dcmb_1386): signal transduction response regulator, OmpR family [K07667]
* dcmb_1424: signal transduction response regulator, OmpR family [K07667]
* rdhD (dcmb_180): signal transduction response regulator, OmpR family [K07667]
* rdhD (dcmb_79): signal transduction response regulator, OmpR family [K07667]
* rdhD (dcmb_93): signal transduction response regulator, OmpR family [K07667]
* rdhD (dcmb_1378): signal transduction response regulator, OmpR family [K07668]
* dnaA (dcmb_1): chromosomal replication initiator protein DnaA [K02313]
* dcmb_443: PAS/PAC sensor signal transduction histidine kinase [K07777; EC 2.7.13.3]
* dcmb_1210: signal transduction response regulator, LuxR family [K07692]
* dcmb_444: signal transduction response regulator, LuxR family [K11618]
* dcmb_1009: nitrogen regulatory protein P-II [K04751]
* glnA (dcmb_1008): glutamine synthetase type I [K01915; EC 6.3.1.2]
* dcmb_1392: putative glutamine synthetase type I [K01915; EC 6.3.1.2]
* dcmb_1220: general secretion protein G [K02650]
* dcmb_157: hypothetical protein [K02650]
* hupS (dcmb_136): [Ni/Fe] hydrogenase, group 1, small subunit [K06282; EC 1.12.99.6]
* dcmb_258: transcriptional regulator, Crp/Fnr family [K10914]
